Path2Models BMID000000140493: genome-scale metabolic model of Methanocaldococcus jannaschii (strain ATCC 43067 / DSM 2661 / JAL-1 / JCM 10045 / NBRC 100440)
Generated automatically from KEGG and MetaCyc with the SuBliMinaL Toolbox for the Path2Models project (PMID 24180668). The file also holds 586 placeholder transport steps without genes, one for each metabolite, which are not listed.

The model has 495 reactions, 1114 metabolites and 413 genes. Metabolites by compartment: intracellular 541, extracellular 540, biomass 33.
The model assigns no subsystems; reactions are grouped by the KEGG pathway of their KEGG reaction, so a group may be only a fragment of its pathway. Arrows are two-way because the pipeline did not curate directions.

Subsystems (reactions, genes):
- Purine metabolism: 53, 55
- Methane metabolism: 40, 77
- Pyrimidine metabolism: 36, 40
- Porphyrin and chlorophyll metabolism: 33, 25
- Phenylalanine, tyrosine and tryptophan biosynthesis: 31, 21
- Glycolysis / Gluconeogenesis: 28, 27
- Aminoacyl-tRNA biosynthesis: 26, 29
- Valine, leucine and isoleucine biosynthesis: 24, 11
- Arginine and proline metabolism: 22, 17
- Cysteine and methionine metabolism: 21, 14
- Pyruvate metabolism: 19, 25
- Alanine, aspartate and glutamate metabolism: 19, 14
- Reactions with no subsystem: 18, 69
- Carbon fixation in photosynthetic organisms: 16, 15
- Glycine, serine and threonine metabolism: 16, 15
- Citrate cycle (TCA cycle): 16, 20
- Carbon fixation pathways in prokaryotes: 16, 32
- Lysine biosynthesis: 16, 14
- Pentose phosphate pathway: 15, 15
- Amino sugar and nucleotide sugar metabolism: 15, 11
- Valine, leucine and isoleucine degradation: 13, 13
- Nicotinate and nicotinamide metabolism: 13, 7
- Pantothenate and CoA biosynthesis: 11, 10
- Terpenoid backbone biosynthesis: 10, 7
- Riboflavin metabolism: 10, 8
- Starch and sucrose metabolism: 9, 8
- One carbon pool by folate: 9, 5
- Histidine metabolism: 9, 10
- Fructose and mannose metabolism: 8, 7
- Glyoxylate and dicarboxylate metabolism: 8, 8
- Biotin metabolism: 8, 7
- Nitrogen metabolism: 7, 5
- Selenocompound metabolism: 7, 6
- Butanoate metabolism: 6, 12
- Propanoate metabolism: 6, 8
- Thiamine metabolism: 6, 5
- Ubiquinone and other terpenoid-quinone biosynthesis: 5, 5
- C5-Branched dibasic acid metabolism: 5, 8
- Tyrosine metabolism: 5, 4
- Inositol phosphate metabolism: 4, 2
- Galactose metabolism: 4, 3
- Isoquinoline alkaloid biosynthesis: 4, 4
- Phenylalanine metabolism: 4, 3
- Pentose and glucuronate interconversions: 3, 3
- Cyanoamino acid metabolism: 3, 2
- Glycerophospholipid metabolism: 3, 2
- Glutathione metabolism: 3, 1
- Glucosinolate biosynthesis: 3, 1
- D-Glutamine and D-glutamate metabolism: 3, 3
- N-Glycan biosynthesis: 3, 4
- Fatty acid degradation: 2, 1
- Synthesis and degradation of ketone bodies: 2, 2
- Lysine degradation: 2, 2
- Novobiocin biosynthesis: 2, 4
- Tropane, piperidine and pyridine alkaloid biosynthesis: 2, 3
- Vitamin B6 metabolism: 2, 3
- Folate biosynthesis: 2, 3
- Ascorbate and aldarate metabolism: 1, 1
- Fatty acid elongation: 1, 1
- Benzoate degradation: 1, 1
- Tryptophan metabolism: 1, 1
- beta-Alanine metabolism: 1, 1
- Betalain biosynthesis: 1, 1
- Benzoxazinoid biosynthesis: 1, 1
- Streptomycin biosynthesis: 1, 1
- Nitrotoluene degradation: 1, 7
- Fatty acid biosynthesis: 1, 1
- Tetracycline biosynthesis: 1, 1
- Aflatoxin biosynthesis: 1, 1
- Sulfur metabolism: 1, 1
- Various types of N-glycan biosynthesis: 1, 1
- Lipopolysaccharide biosynthesis: 1, 1
- Taurine and hypotaurine metabolism: 1, 2
- Biosynthesis of ansamycins: 1, 2
- Chloroalkane and chloroalkene degradation: 1, 1

Biomass reaction BIOMASS_REACTION: glycine + L-tyrosine zwitterion + L-aspartate(1-) + L-lysinium(1+) + L-threonine zwitterion + L-isoleucine zwitterion + L-leucine zwitterion + L-valine zwitterion + L-argininium(1+) + L-asparagine zwitterion + glutamate(1-) + L-glutamine zwitterion + L-proline + L-histidine zwitterion + L-alanine zwitterion + L-serine + L-cysteine zwitterion + L-methionine zwitterion + L-phenylalanine + L-tryptophan zwitterion + AMP + GMP(3-) + CMP + UMP(2-) + dAMP + dGMP(2-) + dCMP(2-) + dTMP + glycogen + ATP => ADP + phosphate + biomass